Organism: Mus musculus
Category: Metabolic

Description:
A triglyceride (TG, triacylglycerol, TAG, or triacylglyceride) is an ester derived from glycerol and three fatty acids. Triglycerides are the main constituents of body fat in humans and other animals, as well as vegetable fat. They are also present in the blood to enable the bidirectional transference of adipose fat and blood glucose from the liver, and are a major component of human skin oils (Wikipedia). De novo biosynthesis of triglycerides is also known as the phosphatidic acid pathway, and it is mainly associated with the liver and adipose tissue. All membrane-localized enzymes are coloured dark green in the image. First, dihydroxyacetone phosphate (or glycerone phosphate) from glycolysis is used by the cytosolic enzyme glycerol-3-phosphate dehydrogenase [NAD(+)] to synthesize sn-glycerol 3-phosphate. Second, the mitochondrial outer membrane enzyme glycerol-3-phosphate acyltransferase esterifies an acyl-group to the sn-1 position of sn-glycerol 3-phosphate to form 1-acyl-sn-glycerol 3-phosphate (lysophosphatidic acid or LPA). The next three steps are localized to the endoplasmic reticulum membrane. The enzyme 1-acyl-sn-glycerol-3-phosphate acyltransferase converts LPA into phosphatidic acid (1,2-diacyl-sn-glycerol 3-phosphate) by esterifying an acyl-group to the sn-2 position of the glycerol backbone. Next, magnesium-dependent phosphatidate phosphatase catalyzes the conversion of phosphatidic acid into diacylglycerol. Last, the enzyme diacylglycerol O-acyltransferase synthesizes triacylglycerol from diacylglycerol and a fatty acyl-CoA.

Reactions:
1. NADH + Dihydroxyacetone phosphate + Hydrogen Ion => NAD + Glycerol 3-phosphate; enzyme: Glycerol-3-phosphate dehydrogenase [NAD(+)], cytoplasmic (Gpd1)
2. Palmityl-CoA + Glycerol 3-phosphate => Coenzyme A + LPA(16:0/0:0); enzyme: Glycerol-3-phosphate acyltransferase 1, mitochondrial (Gpam)
3. Transport: LPA(16:0/0:0) [Mitochondrial Outer Membrane] => LPA(16:0/0:0) [Endoplasmic Reticulum Membrane]
4. Palmityl-CoA + LPA(16:0/0:0) => Coenzyme A + PA(16:0/16:0); enzyme: 1-acyl-sn-glycerol-3-phosphate acyltransferase beta (Agpat2)
5. Water + PA(16:0/16:0) => DG(16:0/16:0/0:0) + Phosphate; enzyme: Phosphatidate phosphatase LPIN1 (Lpin1)
6. Osbondoyl-CoA + DG(16:0/16:0/0:0) => Coenzyme A + TG(16:0/16:0/22:5(4Z,7Z,10Z,13Z,16Z)); enzyme: Diacylglycerol O-acyltransferase 1 (Dgat1)

Linked pathways:
Glycolysis via Dihydroxyacetone phosphate

Proteins:
Diacylglycerol O-acyltransferase 1 (Dgat1, Q9Z2A7); Glycerol-3-phosphate acyltransferase 1, mitochondrial (Gpam, Q61586); Phosphatidate phosphatase LPIN1 (Lpin1, Q91ZP3); 1-acyl-sn-glycerol-3-phosphate acyltransferase beta (Agpat2, Q8K3K7); Glycerol-3-phosphate dehydrogenase [NAD(+)], cytoplasmic (Gpd1, P13707)

Metabolites:
Coenzyme A; DG(16:0/16:0/0:0); Dihydroxyacetone phosphate; Glycerol 3-phosphate; Hydrogen Ion; LPA(16:0/0:0); NAD; NADH; Osbondoyl-CoA; PA(16:0/16:0); Palmityl-CoA; Phosphate; TG(16:0/16:0/22:5(4Z,7Z,10Z,13Z,16Z)); Water

Pathway: De Novo Triacylglycerol Biosynthesis TG(16:0/16:0/22:5(4Z,7Z,10Z,13Z,16Z)) (SMP0065143, PW066153)